# Flagellar assembly - Treponema pallidum subsp. pallidum Mexico A
KEGG pathway tpo02040
Organism: Treponema pallidum subsp. pallidum Mexico A (Prokaryotes > Bacteria > Spirochaetota > Treponema)
The steps and any description are KEGG's general ones. This genome's genes are matched to them by orthology.
Class: Cellular Processes > Cell motility

Genes:
- fliE (TPAMA_0398): flagellar hook-basal body protein FliE [K02408]
- fliF (TPAMA_0399): IIISP family Type III (virulence-related) secretory pathway protein [K02409]
- fliG1 (TPAMA_0026): flagellar motor switch protein FliG [K02410]
- fliG2 (TPAMA_0400): flagellar motor switch protein FliG [K02410]
- fliH (TPAMA_0401): IIISP family Type III (virulence-related) secretory pathway protein [K02411]
- fliI (TPAMA_0402): IIISP family Type III (virulence-related) secretory pathway protein [K02412; EC 7.4.2.8]
- fliJ (TPAMA_0403): flagellar protein FliJ [K02413]
- fliL2 (TPAMA_0722): flagellar basal body-associated protein FliL [K02415]
- fliL1 (TPAMA_0377): flagellar basal body-associated protein FliL [K02415]
- fliM (TPAMA_0721): flagellar motor switch protein FliM [K02416]
- fliY (TPAMA_0720): bifunctional chemotaxis protein CheC/flagellar motor switch protein FliY [K02417]
- fliO (TPAMA_0719): putative flagellar biogenesis protein FliO [K02418]
- fliP (TPAMA_0718): IIISP family Type III (virulence-related) secretory pathway protein [K02419]
- fliQ (TPAMA_0717): IIISP family Type III (virulence-related) secretory pathway protein [K02420]
- fliR (TPAMA_0716): IIISP family Type III (virulence-related) secretory pathway protein [K02421]
- flhA (TPAMA_0714): IIISP family Type III (virulence-related) secretory pathway protein [K02400]
- flhB (TPAMA_0715): IIISP family Type III (virulence-related) secretory pathway protein [K02401]
- flgB (TPAMA_0396): flagellar basal-body rod protein FlgB [K02387]
- flgC (TPAMA_0397): flagellar basal-body rod protein FlgC [K02388]
- flgD (TPAMA_0728): flagellar basal body rod modification protein FlgD [K02389]
- flgE (TPAMA_0727): flagellar hook protein FlgE [K02390]
- flgG2 (TPAMA_0961): flagellar basal body rod protein FlgG [K02391]
- flgG1 (TPAMA_0960): flagellar basal body rod protein FlgG [K02392]
- flgJ (TPAMA_0959): putative flagellar protein FlgJ [K02395]
- flgK (TPAMA_0660): flagellar hook-associated protein FlgK [K02396]
- flgL (TPAMA_0659): flagellar hook-associated protein FlgL [K02397]
- flaB2 (TPAMA_0868): flagellar filament core protein FlaB [K02406]
- flaB3 (TPAMA_0870): flagellar filament core protein FlaB [K02406]
- flaB1 (TPAMA_0792): flagellar filament core protein FlaB [K02406]
- fliD (TPAMA_0872): flagellar hook-associated protein FliD [K02407]
- fliS (TPAMA_0943): flagellar protein FliS [K02422]
- motA (TPAMA_0725): Mot family proton (H+) or sodium (Na+) transporter MotA [K02556]
- motB (TPAMA_0724): Mot family proton (H+) or sodium (Na+) transporter MotB [K02557]
- rpoD (TPAMA_0493): DNA-directed RNA polymerase sigma subunit RpoD [K03086]
- rpoN (TPAMA_0111): DNA-directed RNA polymerase sigma subunit RpoN [K03092]
- whiG (TPAMA_0709): DNA-directed RNA polymerase sigma subunit WhiG [K02405]
